GCA_023347275.1 (dienerlab/2026_strain_course): glycogen biosynthesis III (from alpha-maltose 1-phosphate)
Organism: an organism or community that the file does not name
7 reactions and 4 genes.

1. alpha-D-Glucose 1-phosphate 1,6-phosphomutase (rxn00704_c0), EC 5.4.2.2
   Glucose-1-phosphate <-> D-glucose-6-phosphate  (cytosol)
   Genes: CP094468_1_1808
   KEGG R08639; MetaNetX MNXR102548

2. D-Ribose 1,5-phosphomutase (rxn00778_c0), EC 5.4.2.7
   Ribose 1-phosphate <-> ribose-5-phosphate  (cytosol)
   Genes: CP094468_1_1808 or CP094468_1_1826
   MetaNetX MNXR106810

3. alpha-D-Hexose 1-phosphate 1,6-phosphomutase (rxn02379_c0), EC 5.4.2.2
   alpha-D-Hexose 1-phosphate <-> alpha-D-Hexose 6-phosphate  (cytosol)
   Genes: CP094468_1_1808
   KEGG R03319; MetaNetX MNXR108091

4. 1,4-alpha-glucan branching enzyme (glycogen -> bglycogen) (rxn08605_c0), EC 2.4.1.18
   branching glycogen -> Glycogen  (cytosol)
   Genes: CP094468_1_2021 or CP094468_1_2277

5. 1,4-alpha-glucan branching enzyme (rxn09399_c0), EC 2.4.1.18
   Amylose <-> Glycogen  (cytosol)
   Genes: CP094468_1_2021 or CP094468_1_2277

6. alpha-D-glucose 1,6-phosphomutase (rxn12204_c0), EC 5.4.2.2
   Glucose-1-phosphate <-> beta-D-Glucose 6-phosphate  (cytosol)
   Genes: CP094468_1_1808

7. D-Ribose 1,5-phosphomutase (rxn15115_c0), EC 5.4.2.7
   Ribose 1-phosphate <-> alpha-D-Ribose 5-phosphate  (cytosol)
   Genes: CP094468_1_1808 or CP094468_1_1826

Genes: CP094468_1_1808, CP094468_1_1826, CP094468_1_2021, CP094468_1_2277